Organism: Bos taurus

## Reactions catalysed
PG(18:2(9Z,12Z)/22:6(4Z,7Z,10Z,13Z,16Z,19Z)) + CDP-DG(22:5(4Z,7Z,10Z,13Z,16Z)/22:6(4Z,7Z,10Z,13Z,16Z,19Z)) => CL(18:2(9Z,12Z)/22:6(4Z,7Z,10Z,13Z,16Z,19Z)/22:5(4Z,7Z,10Z,13Z,16Z)/22:6(4Z,7Z,10Z,13Z,16Z,19Z)) + Cytidine monophosphate
PG(18:2(9Z,12Z)/22:6(4Z,7Z,10Z,13Z,16Z,19Z)) + CDP-DG(22:5(7Z,10Z,13Z,16Z,19Z)/18:2(9Z,12Z)) => CL(18:2(9Z,12Z)/22:6(4Z,7Z,10Z,13Z,16Z,19Z)/22:5(7Z,10Z,13Z,16Z,19Z)/18:2(9Z,12Z)) + Cytidine monophosphate
PG(18:2(9Z,12Z)/22:6(4Z,7Z,10Z,13Z,16Z,19Z)) + CDP-DG(22:5(7Z,10Z,13Z,16Z,19Z)/22:5(4Z,7Z,10Z,13Z,16Z)) => CL(18:2(9Z,12Z)/22:6(4Z,7Z,10Z,13Z,16Z,19Z)/22:5(7Z,10Z,13Z,16Z,19Z)/22:5(4Z,7Z,10Z,13Z,16Z)) + Cytidine monophosphate
PG(18:2(9Z,12Z)/22:6(4Z,7Z,10Z,13Z,16Z,19Z)) + CDP-DG(22:5(7Z,10Z,13Z,16Z,19Z)/22:5(7Z,10Z,13Z,16Z,19Z)) => CL(18:2(9Z,12Z)/22:6(4Z,7Z,10Z,13Z,16Z,19Z)/22:5(7Z,10Z,13Z,16Z,19Z)/22:5(7Z,10Z,13Z,16Z,19Z)) + Cytidine monophosphate
PG(18:2(9Z,12Z)/22:6(4Z,7Z,10Z,13Z,16Z,19Z)) + CDP-DG(22:5(7Z,10Z,13Z,16Z,19Z)/22:6(4Z,7Z,10Z,13Z,16Z,19Z)) => CL(18:2(9Z,12Z)/22:6(4Z,7Z,10Z,13Z,16Z,19Z)/22:5(7Z,10Z,13Z,16Z,19Z)/22:6(4Z,7Z,10Z,13Z,16Z,19Z)) + Cytidine monophosphate
PG(18:2(9Z,12Z)/22:6(4Z,7Z,10Z,13Z,16Z,19Z)) + CDP-DG(22:6(4Z,7Z,10Z,13Z,16Z,19Z)/16:0) => CL(18:2(9Z,12Z)/22:6(4Z,7Z,10Z,13Z,16Z,19Z)/22:6(4Z,7Z,10Z,13Z,16Z,19Z)/16:0) + Cytidine monophosphate
PG(18:2(9Z,12Z)/22:6(4Z,7Z,10Z,13Z,16Z,19Z)) + CDP-DG(22:6(4Z,7Z,10Z,13Z,16Z,19Z)/16:1(9Z)) => CL(18:2(9Z,12Z)/22:6(4Z,7Z,10Z,13Z,16Z,19Z)/22:6(4Z,7Z,10Z,13Z,16Z,19Z)/16:1(9Z)) + Cytidine monophosphate
PG(18:2(9Z,12Z)/22:6(4Z,7Z,10Z,13Z,16Z,19Z)) + CDP-DG(22:6(4Z,7Z,10Z,13Z,16Z,19Z)/18:0) => CL(18:2(9Z,12Z)/22:6(4Z,7Z,10Z,13Z,16Z,19Z)/22:6(4Z,7Z,10Z,13Z,16Z,19Z)/18:0) + Cytidine monophosphate
PG(18:2(9Z,12Z)/22:6(4Z,7Z,10Z,13Z,16Z,19Z)) + CDP-DG(22:6(4Z,7Z,10Z,13Z,16Z,19Z)/18:1(11Z)) => CL(18:2(9Z,12Z)/22:6(4Z,7Z,10Z,13Z,16Z,19Z)/22:6(4Z,7Z,10Z,13Z,16Z,19Z)/18:1(11Z)) + Cytidine monophosphate
PG(18:2(9Z,12Z)/22:6(4Z,7Z,10Z,13Z,16Z,19Z)) + CDP-DG(22:6(4Z,7Z,10Z,13Z,16Z,19Z)/18:1(9Z)) => CL(18:2(9Z,12Z)/22:6(4Z,7Z,10Z,13Z,16Z,19Z)/22:6(4Z,7Z,10Z,13Z,16Z,19Z)/18:1(9Z)) + Cytidine monophosphate
PG(18:2(9Z,12Z)/22:6(4Z,7Z,10Z,13Z,16Z,19Z)) + CDP-DG(22:6(4Z,7Z,10Z,13Z,16Z,19Z)/18:2(9Z,12Z)) => CL(18:2(9Z,12Z)/22:6(4Z,7Z,10Z,13Z,16Z,19Z)/22:6(4Z,7Z,10Z,13Z,16Z,19Z)/18:2(9Z,12Z)) + Cytidine monophosphate
PG(18:2(9Z,12Z)/22:6(4Z,7Z,10Z,13Z,16Z,19Z)) + CDP-DG(22:6(4Z,7Z,10Z,13Z,16Z,19Z)/20:4(5Z,8Z,11Z,14Z)) => CL(18:2(9Z,12Z)/22:6(4Z,7Z,10Z,13Z,16Z,19Z)/22:6(4Z,7Z,10Z,13Z,16Z,19Z)/20:4(5Z,8Z,11Z,14Z)) + Cytidine monophosphate
PG(18:2(9Z,12Z)/22:6(4Z,7Z,10Z,13Z,16Z,19Z)) + CDP-DG(22:6(4Z,7Z,10Z,13Z,16Z,19Z)/22:5(4Z,7Z,10Z,13Z,16Z)) => CL(18:2(9Z,12Z)/22:6(4Z,7Z,10Z,13Z,16Z,19Z)/22:6(4Z,7Z,10Z,13Z,16Z,19Z)/22:5(4Z,7Z,10Z,13Z,16Z)) + Cytidine monophosphate
PG(18:2(9Z,12Z)/22:6(4Z,7Z,10Z,13Z,16Z,19Z)) + CDP-DG(22:6(4Z,7Z,10Z,13Z,16Z,19Z)/22:5(7Z,10Z,13Z,16Z,19Z)) => CL(18:2(9Z,12Z)/22:6(4Z,7Z,10Z,13Z,16Z,19Z)/22:6(4Z,7Z,10Z,13Z,16Z,19Z)/22:5(7Z,10Z,13Z,16Z,19Z)) + Cytidine monophosphate
PG(18:2(9Z,12Z)/22:6(4Z,7Z,10Z,13Z,16Z,19Z)) + CDP-DG(22:6(4Z,7Z,10Z,13Z,16Z,19Z)/22:6(4Z,7Z,10Z,13Z,16Z,19Z)) => CL(18:2(9Z,12Z)/22:6(4Z,7Z,10Z,13Z,16Z,19Z)/22:6(4Z,7Z,10Z,13Z,16Z,19Z)/22:6(4Z,7Z,10Z,13Z,16Z,19Z)) + Cytidine monophosphate
PG(20:1(11Z)/18:2(9Z,12Z)) + CDP-DG(18:1(11Z)/18:1(11Z)) => CL(20:1(11Z)/18:2(9Z,12Z)/18:1(11Z)/18:1(11Z)) + Cytidine monophosphate
PG(20:1(11Z)/18:2(9Z,12Z)) + CDP-DG(18:1(11Z)/18:1(9Z)) => CL(20:1(11Z)/18:2(9Z,12Z)/18:1(11Z)/18:1(9Z)) + Cytidine monophosphate
PG(20:1(11Z)/18:2(9Z,12Z)) + CDP-DG(18:1(9Z)/18:1(11Z)) => CL(20:1(11Z)/18:2(9Z,12Z)/18:1(9Z)/18:1(11Z)) + Cytidine monophosphate
PG(20:1(11Z)/18:2(9Z,12Z)) + CDP-DG(18:1(9Z)/18:1(9Z)) => CL(20:1(11Z)/18:2(9Z,12Z)/18:1(9Z)/18:1(9Z)) + Cytidine monophosphate
PG(20:1(11Z)/18:2(9Z,12Z)) + CDP-DG(18:2(9Z,12Z)/18:1(11Z)) => CL(20:1(11Z)/18:2(9Z,12Z)/18:2(9Z,12Z)/18:1(11Z)) + Cytidine monophosphate
PG(20:1(11Z)/18:2(9Z,12Z)) + CDP-DG(18:2(9Z,12Z)/18:1(9Z)) => CL(20:1(11Z)/18:2(9Z,12Z)/18:2(9Z,12Z)/18:1(9Z)) + Cytidine monophosphate
PG(20:2(11Z,14Z)/18:2(9Z,12Z)) + CDP-DG(18:2(9Z,12Z)/18:1(11Z)) => CL(20:2(11Z,14Z)/18:2(9Z,12Z)/18:2(9Z,12Z)/18:1(11Z)) + Cytidine monophosphate
PG(20:2(11Z,14Z)/18:2(9Z,12Z)) + CDP-DG(18:2(9Z,12Z)/18:1(9Z)) => CL(20:2(11Z,14Z)/18:2(9Z,12Z)/18:2(9Z,12Z)/18:1(9Z)) + Cytidine monophosphate
PG(20:2(11Z,14Z)/18:2(9Z,12Z)) + CDP-DG(18:2(9Z,12Z)/18:2(9Z,12Z)) => CL(20:2(11Z,14Z)/18:2(9Z,12Z)/18:2(9Z,12Z)/18:2(9Z,12Z)) + Cytidine monophosphate
PG(20:3(5Z,8Z,11Z)/18:2(9Z,12Z)) + CDP-DG(18:2(9Z,12Z)/18:2(9Z,12Z)) => CL(20:3(5Z,8Z,11Z)/18:2(9Z,12Z)/18:2(9Z,12Z)/18:2(9Z,12Z)) + Cytidine monophosphate
PG(20:3(5Z,8Z,11Z)/20:3(5Z,8Z,11Z)) + CDP-DG(18:2(9Z,12Z)/18:2(9Z,12Z)) => CL(20:3(5Z,8Z,11Z)/20:3(5Z,8Z,11Z)/18:2(9Z,12Z)/18:2(9Z,12Z)) + Cytidine monophosphate
PG(20:3(5Z,8Z,11Z)/20:3(8Z,11Z,14Z)) + CDP-DG(18:2(9Z,12Z)/18:2(9Z,12Z)) => CL(20:3(5Z,8Z,11Z)/20:3(8Z,11Z,14Z)/18:2(9Z,12Z)/18:2(9Z,12Z)) + Cytidine monophosphate
PG(20:3(8Z,11Z,14Z)/18:2(9Z,12Z)) + CDP-DG(18:2(9Z,12Z)/18:2(9Z,12Z)) => CL(20:3(8Z,11Z,14Z)/18:2(9Z,12Z)/18:2(9Z,12Z)/18:2(9Z,12Z)) + Cytidine monophosphate
PG(20:3(8Z,11Z,14Z)/20:3(5Z,8Z,11Z)) + CDP-DG(18:2(9Z,12Z)/18:2(9Z,12Z)) => CL(20:3(8Z,11Z,14Z)/20:3(5Z,8Z,11Z)/18:2(9Z,12Z)/18:2(9Z,12Z)) + Cytidine monophosphate
PG(20:3(8Z,11Z,14Z)/20:3(8Z,11Z,14Z)) + CDP-DG(18:2(9Z,12Z)/18:2(9Z,12Z)) => CL(20:3(8Z,11Z,14Z)/20:3(8Z,11Z,14Z)/18:2(9Z,12Z)/18:2(9Z,12Z)) + Cytidine monophosphate
PG(20:4(5Z,8Z,11Z,14Z)/16:0) + CDP-DG(20:4(5Z,8Z,11Z,14Z)/16:0) => CL(20:4(5Z,8Z,11Z,14Z)/16:0/20:4(5Z,8Z,11Z,14Z)/16:0) + Cytidine monophosphate
PG(20:4(5Z,8Z,11Z,14Z)/16:0) + CDP-DG(20:4(5Z,8Z,11Z,14Z)/16:1(9Z)) => CL(20:4(5Z,8Z,11Z,14Z)/16:0/20:4(5Z,8Z,11Z,14Z)/16:1(9Z)) + Cytidine monophosphate
PG(20:4(5Z,8Z,11Z,14Z)/16:0) + CDP-DG(20:4(5Z,8Z,11Z,14Z)/18:0) => CL(20:4(5Z,8Z,11Z,14Z)/16:0/20:4(5Z,8Z,11Z,14Z)/18:0) + Cytidine monophosphate
PG(20:4(5Z,8Z,11Z,14Z)/16:0) + CDP-DG(20:4(5Z,8Z,11Z,14Z)/18:1(11Z)) => CL(20:4(5Z,8Z,11Z,14Z)/16:0/20:4(5Z,8Z,11Z,14Z)/18:1(11Z)) + Cytidine monophosphate
PG(20:4(5Z,8Z,11Z,14Z)/16:0) + CDP-DG(20:4(5Z,8Z,11Z,14Z)/18:1(9Z)) => CL(20:4(5Z,8Z,11Z,14Z)/16:0/20:4(5Z,8Z,11Z,14Z)/18:1(9Z)) + Cytidine monophosphate
PG(20:4(5Z,8Z,11Z,14Z)/16:0) + CDP-DG(20:4(5Z,8Z,11Z,14Z)/18:2(9Z,12Z)) => CL(20:4(5Z,8Z,11Z,14Z)/16:0/20:4(5Z,8Z,11Z,14Z)/18:2(9Z,12Z)) + Cytidine monophosphate
PG(20:4(5Z,8Z,11Z,14Z)/16:0) + CDP-DG(20:4(5Z,8Z,11Z,14Z)/20:4(5Z,8Z,11Z,14Z)) => CL(20:4(5Z,8Z,11Z,14Z)/16:0/20:4(5Z,8Z,11Z,14Z)/20:4(5Z,8Z,11Z,14Z)) + Cytidine monophosphate
PG(20:4(5Z,8Z,11Z,14Z)/16:0) + CDP-DG(20:4(5Z,8Z,11Z,14Z)/22:5(4Z,7Z,10Z,13Z,16Z)) => CL(20:4(5Z,8Z,11Z,14Z)/16:0/20:4(5Z,8Z,11Z,14Z)/22:5(4Z,7Z,10Z,13Z,16Z)) + Cytidine monophosphate
PG(20:4(5Z,8Z,11Z,14Z)/16:0) + CDP-DG(20:4(5Z,8Z,11Z,14Z)/22:5(7Z,10Z,13Z,16Z,19Z)) => CL(20:4(5Z,8Z,11Z,14Z)/16:0/20:4(5Z,8Z,11Z,14Z)/22:5(7Z,10Z,13Z,16Z,19Z)) + Cytidine monophosphate
PG(20:4(5Z,8Z,11Z,14Z)/16:0) + CDP-DG(20:4(5Z,8Z,11Z,14Z)/22:6(4Z,7Z,10Z,13Z,16Z,19Z)) => CL(20:4(5Z,8Z,11Z,14Z)/16:0/20:4(5Z,8Z,11Z,14Z)/22:6(4Z,7Z,10Z,13Z,16Z,19Z)) + Cytidine monophosphate
PG(20:4(5Z,8Z,11Z,14Z)/16:0) + CDP-DG(22:5(4Z,7Z,10Z,13Z,16Z)/16:0) => CL(20:4(5Z,8Z,11Z,14Z)/16:0/22:5(4Z,7Z,10Z,13Z,16Z)/16:0) + Cytidine monophosphate
PG(20:4(5Z,8Z,11Z,14Z)/16:0) + CDP-DG(22:5(4Z,7Z,10Z,13Z,16Z)/20:4(5Z,8Z,11Z,14Z)) => CL(20:4(5Z,8Z,11Z,14Z)/16:0/22:5(4Z,7Z,10Z,13Z,16Z)/20:4(5Z,8Z,11Z,14Z)) + Cytidine monophosphate
PG(20:4(5Z,8Z,11Z,14Z)/16:0) + CDP-DG(22:5(4Z,7Z,10Z,13Z,16Z)/22:5(4Z,7Z,10Z,13Z,16Z)) => CL(20:4(5Z,8Z,11Z,14Z)/16:0/22:5(4Z,7Z,10Z,13Z,16Z)/22:5(4Z,7Z,10Z,13Z,16Z)) + Cytidine monophosphate
PG(20:4(5Z,8Z,11Z,14Z)/16:0) + CDP-DG(22:5(4Z,7Z,10Z,13Z,16Z)/22:5(7Z,10Z,13Z,16Z,19Z)) => CL(20:4(5Z,8Z,11Z,14Z)/16:0/22:5(4Z,7Z,10Z,13Z,16Z)/22:5(7Z,10Z,13Z,16Z,19Z)) + Cytidine monophosphate
PG(20:4(5Z,8Z,11Z,14Z)/16:0) + CDP-DG(22:5(7Z,10Z,13Z,16Z,19Z)/16:0) => CL(20:4(5Z,8Z,11Z,14Z)/16:0/22:5(7Z,10Z,13Z,16Z,19Z)/16:0) + Cytidine monophosphate
PG(20:4(5Z,8Z,11Z,14Z)/16:0) + CDP-DG(22:5(7Z,10Z,13Z,16Z,19Z)/20:4(5Z,8Z,11Z,14Z)) => CL(20:4(5Z,8Z,11Z,14Z)/16:0/22:5(7Z,10Z,13Z,16Z,19Z)/20:4(5Z,8Z,11Z,14Z)) + Cytidine monophosphate
PG(20:4(5Z,8Z,11Z,14Z)/16:0) + CDP-DG(22:5(7Z,10Z,13Z,16Z,19Z)/22:5(4Z,7Z,10Z,13Z,16Z)) => CL(20:4(5Z,8Z,11Z,14Z)/16:0/22:5(7Z,10Z,13Z,16Z,19Z)/22:5(4Z,7Z,10Z,13Z,16Z)) + Cytidine monophosphate
PG(20:4(5Z,8Z,11Z,14Z)/16:0) + CDP-DG(22:5(7Z,10Z,13Z,16Z,19Z)/22:5(7Z,10Z,13Z,16Z,19Z)) => CL(20:4(5Z,8Z,11Z,14Z)/16:0/22:5(7Z,10Z,13Z,16Z,19Z)/22:5(7Z,10Z,13Z,16Z,19Z)) + Cytidine monophosphate
PG(20:4(5Z,8Z,11Z,14Z)/16:0) + CDP-DG(22:6(4Z,7Z,10Z,13Z,16Z,19Z)/16:0) => CL(20:4(5Z,8Z,11Z,14Z)/16:0/22:6(4Z,7Z,10Z,13Z,16Z,19Z)/16:0) + Cytidine monophosphate
PG(20:4(5Z,8Z,11Z,14Z)/16:0) + CDP-DG(22:6(4Z,7Z,10Z,13Z,16Z,19Z)/20:4(5Z,8Z,11Z,14Z)) => CL(20:4(5Z,8Z,11Z,14Z)/16:0/22:6(4Z,7Z,10Z,13Z,16Z,19Z)/20:4(5Z,8Z,11Z,14Z)) + Cytidine monophosphate
PG(20:4(5Z,8Z,11Z,14Z)/16:0) + CDP-DG(22:6(4Z,7Z,10Z,13Z,16Z,19Z)/22:6(4Z,7Z,10Z,13Z,16Z,19Z)) => CL(20:4(5Z,8Z,11Z,14Z)/16:0/22:6(4Z,7Z,10Z,13Z,16Z,19Z)/22:6(4Z,7Z,10Z,13Z,16Z,19Z)) + Cytidine monophosphate
PG(20:4(5Z,8Z,11Z,14Z)/16:1(9Z)) + CDP-DG(20:4(5Z,8Z,11Z,14Z)/16:1(9Z)) => CL(20:4(5Z,8Z,11Z,14Z)/16:1(9Z)/20:4(5Z,8Z,11Z,14Z)/16:1(9Z)) + Cytidine monophosphate
PG(20:4(5Z,8Z,11Z,14Z)/16:1(9Z)) + CDP-DG(20:4(5Z,8Z,11Z,14Z)/18:1(11Z)) => CL(20:4(5Z,8Z,11Z,14Z)/16:1(9Z)/20:4(5Z,8Z,11Z,14Z)/18:1(11Z)) + Cytidine monophosphate
PG(20:4(5Z,8Z,11Z,14Z)/16:1(9Z)) + CDP-DG(20:4(5Z,8Z,11Z,14Z)/18:1(9Z)) => CL(20:4(5Z,8Z,11Z,14Z)/16:1(9Z)/20:4(5Z,8Z,11Z,14Z)/18:1(9Z)) + Cytidine monophosphate
PG(20:4(5Z,8Z,11Z,14Z)/16:1(9Z)) + CDP-DG(20:4(5Z,8Z,11Z,14Z)/18:2(9Z,12Z)) => CL(20:4(5Z,8Z,11Z,14Z)/16:1(9Z)/20:4(5Z,8Z,11Z,14Z)/18:2(9Z,12Z)) + Cytidine monophosphate
PG(20:4(5Z,8Z,11Z,14Z)/16:1(9Z)) + CDP-DG(20:4(5Z,8Z,11Z,14Z)/20:4(5Z,8Z,11Z,14Z)) => CL(20:4(5Z,8Z,11Z,14Z)/16:1(9Z)/20:4(5Z,8Z,11Z,14Z)/20:4(5Z,8Z,11Z,14Z)) + Cytidine monophosphate
PG(20:4(5Z,8Z,11Z,14Z)/16:1(9Z)) + CDP-DG(20:4(5Z,8Z,11Z,14Z)/22:5(4Z,7Z,10Z,13Z,16Z)) => CL(20:4(5Z,8Z,11Z,14Z)/16:1(9Z)/20:4(5Z,8Z,11Z,14Z)/22:5(4Z,7Z,10Z,13Z,16Z)) + Cytidine monophosphate
PG(20:4(5Z,8Z,11Z,14Z)/16:1(9Z)) + CDP-DG(20:4(5Z,8Z,11Z,14Z)/22:5(7Z,10Z,13Z,16Z,19Z)) => CL(20:4(5Z,8Z,11Z,14Z)/16:1(9Z)/20:4(5Z,8Z,11Z,14Z)/22:5(7Z,10Z,13Z,16Z,19Z)) + Cytidine monophosphate
PG(20:4(5Z,8Z,11Z,14Z)/16:1(9Z)) + CDP-DG(20:4(5Z,8Z,11Z,14Z)/22:6(4Z,7Z,10Z,13Z,16Z,19Z)) => CL(20:4(5Z,8Z,11Z,14Z)/16:1(9Z)/20:4(5Z,8Z,11Z,14Z)/22:6(4Z,7Z,10Z,13Z,16Z,19Z)) + Cytidine monophosphate
PG(20:4(5Z,8Z,11Z,14Z)/16:1(9Z)) + CDP-DG(22:5(4Z,7Z,10Z,13Z,16Z)/16:1(9Z)) => CL(20:4(5Z,8Z,11Z,14Z)/16:1(9Z)/22:5(4Z,7Z,10Z,13Z,16Z)/16:1(9Z)) + Cytidine monophosphate
PG(20:4(5Z,8Z,11Z,14Z)/16:1(9Z)) + CDP-DG(22:5(4Z,7Z,10Z,13Z,16Z)/20:4(5Z,8Z,11Z,14Z)) => CL(20:4(5Z,8Z,11Z,14Z)/16:1(9Z)/22:5(4Z,7Z,10Z,13Z,16Z)/20:4(5Z,8Z,11Z,14Z)) + Cytidine monophosphate
PG(20:4(5Z,8Z,11Z,14Z)/16:1(9Z)) + CDP-DG(22:5(4Z,7Z,10Z,13Z,16Z)/22:5(4Z,7Z,10Z,13Z,16Z)) => CL(20:4(5Z,8Z,11Z,14Z)/16:1(9Z)/22:5(4Z,7Z,10Z,13Z,16Z)/22:5(4Z,7Z,10Z,13Z,16Z)) + Cytidine monophosphate
PG(20:4(5Z,8Z,11Z,14Z)/16:1(9Z)) + CDP-DG(22:5(4Z,7Z,10Z,13Z,16Z)/22:5(7Z,10Z,13Z,16Z,19Z)) => CL(20:4(5Z,8Z,11Z,14Z)/16:1(9Z)/22:5(4Z,7Z,10Z,13Z,16Z)/22:5(7Z,10Z,13Z,16Z,19Z)) + Cytidine monophosphate
PG(20:4(5Z,8Z,11Z,14Z)/16:1(9Z)) + CDP-DG(22:5(7Z,10Z,13Z,16Z,19Z)/16:1(9Z)) => CL(20:4(5Z,8Z,11Z,14Z)/16:1(9Z)/22:5(7Z,10Z,13Z,16Z,19Z)/16:1(9Z)) + Cytidine monophosphate
PG(20:4(5Z,8Z,11Z,14Z)/16:1(9Z)) + CDP-DG(22:5(7Z,10Z,13Z,16Z,19Z)/20:4(5Z,8Z,11Z,14Z)) => CL(20:4(5Z,8Z,11Z,14Z)/16:1(9Z)/22:5(7Z,10Z,13Z,16Z,19Z)/20:4(5Z,8Z,11Z,14Z)) + Cytidine monophosphate
PG(20:4(5Z,8Z,11Z,14Z)/16:1(9Z)) + CDP-DG(22:5(7Z,10Z,13Z,16Z,19Z)/22:5(4Z,7Z,10Z,13Z,16Z)) => CL(20:4(5Z,8Z,11Z,14Z)/16:1(9Z)/22:5(7Z,10Z,13Z,16Z,19Z)/22:5(4Z,7Z,10Z,13Z,16Z)) + Cytidine monophosphate
PG(20:4(5Z,8Z,11Z,14Z)/16:1(9Z)) + CDP-DG(22:5(7Z,10Z,13Z,16Z,19Z)/22:5(7Z,10Z,13Z,16Z,19Z)) => CL(20:4(5Z,8Z,11Z,14Z)/16:1(9Z)/22:5(7Z,10Z,13Z,16Z,19Z)/22:5(7Z,10Z,13Z,16Z,19Z)) + Cytidine monophosphate
PG(20:4(5Z,8Z,11Z,14Z)/16:1(9Z)) + CDP-DG(22:6(4Z,7Z,10Z,13Z,16Z,19Z)/16:1(9Z)) => CL(20:4(5Z,8Z,11Z,14Z)/16:1(9Z)/22:6(4Z,7Z,10Z,13Z,16Z,19Z)/16:1(9Z)) + Cytidine monophosphate
PG(20:4(5Z,8Z,11Z,14Z)/16:1(9Z)) + CDP-DG(22:6(4Z,7Z,10Z,13Z,16Z,19Z)/20:4(5Z,8Z,11Z,14Z)) => CL(20:4(5Z,8Z,11Z,14Z)/16:1(9Z)/22:6(4Z,7Z,10Z,13Z,16Z,19Z)/20:4(5Z,8Z,11Z,14Z)) + Cytidine monophosphate
PG(20:4(5Z,8Z,11Z,14Z)/16:1(9Z)) + CDP-DG(22:6(4Z,7Z,10Z,13Z,16Z,19Z)/22:6(4Z,7Z,10Z,13Z,16Z,19Z)) => CL(20:4(5Z,8Z,11Z,14Z)/16:1(9Z)/22:6(4Z,7Z,10Z,13Z,16Z,19Z)/22:6(4Z,7Z,10Z,13Z,16Z,19Z)) + Cytidine monophosphate
PG(20:4(5Z,8Z,11Z,14Z)/18:0) + CDP-DG(20:4(5Z,8Z,11Z,14Z)/16:1(9Z)) => CL(20:4(5Z,8Z,11Z,14Z)/18:0/20:4(5Z,8Z,11Z,14Z)/16:1(9Z)) + Cytidine monophosphate
PG(20:4(5Z,8Z,11Z,14Z)/18:0) + CDP-DG(20:4(5Z,8Z,11Z,14Z)/18:0) => CL(20:4(5Z,8Z,11Z,14Z)/18:0/20:4(5Z,8Z,11Z,14Z)/18:0) + Cytidine monophosphate
PG(20:4(5Z,8Z,11Z,14Z)/18:0) + CDP-DG(20:4(5Z,8Z,11Z,14Z)/18:1(11Z)) => CL(20:4(5Z,8Z,11Z,14Z)/18:0/20:4(5Z,8Z,11Z,14Z)/18:1(11Z)) + Cytidine monophosphate
PG(20:4(5Z,8Z,11Z,14Z)/18:0) + CDP-DG(20:4(5Z,8Z,11Z,14Z)/18:1(9Z)) => CL(20:4(5Z,8Z,11Z,14Z)/18:0/20:4(5Z,8Z,11Z,14Z)/18:1(9Z)) + Cytidine monophosphate
PG(20:4(5Z,8Z,11Z,14Z)/18:0) + CDP-DG(20:4(5Z,8Z,11Z,14Z)/18:2(9Z,12Z)) => CL(20:4(5Z,8Z,11Z,14Z)/18:0/20:4(5Z,8Z,11Z,14Z)/18:2(9Z,12Z)) + Cytidine monophosphate
PG(20:4(5Z,8Z,11Z,14Z)/18:0) + CDP-DG(20:4(5Z,8Z,11Z,14Z)/20:4(5Z,8Z,11Z,14Z)) => CL(20:4(5Z,8Z,11Z,14Z)/18:0/20:4(5Z,8Z,11Z,14Z)/20:4(5Z,8Z,11Z,14Z)) + Cytidine monophosphate
PG(20:4(5Z,8Z,11Z,14Z)/18:0) + CDP-DG(20:4(5Z,8Z,11Z,14Z)/22:5(4Z,7Z,10Z,13Z,16Z)) => CL(20:4(5Z,8Z,11Z,14Z)/18:0/20:4(5Z,8Z,11Z,14Z)/22:5(4Z,7Z,10Z,13Z,16Z)) + Cytidine monophosphate
PG(20:4(5Z,8Z,11Z,14Z)/18:0) + CDP-DG(20:4(5Z,8Z,11Z,14Z)/22:5(7Z,10Z,13Z,16Z,19Z)) => CL(20:4(5Z,8Z,11Z,14Z)/18:0/20:4(5Z,8Z,11Z,14Z)/22:5(7Z,10Z,13Z,16Z,19Z)) + Cytidine monophosphate
PG(20:4(5Z,8Z,11Z,14Z)/18:0) + CDP-DG(20:4(5Z,8Z,11Z,14Z)/22:6(4Z,7Z,10Z,13Z,16Z,19Z)) => CL(20:4(5Z,8Z,11Z,14Z)/18:0/20:4(5Z,8Z,11Z,14Z)/22:6(4Z,7Z,10Z,13Z,16Z,19Z)) + Cytidine monophosphate
PG(20:4(5Z,8Z,11Z,14Z)/18:0) + CDP-DG(22:5(4Z,7Z,10Z,13Z,16Z)/18:0) => CL(20:4(5Z,8Z,11Z,14Z)/18:0/22:5(4Z,7Z,10Z,13Z,16Z)/18:0) + Cytidine monophosphate
PG(20:4(5Z,8Z,11Z,14Z)/18:0) + CDP-DG(22:5(4Z,7Z,10Z,13Z,16Z)/20:4(5Z,8Z,11Z,14Z)) => CL(20:4(5Z,8Z,11Z,14Z)/18:0/22:5(4Z,7Z,10Z,13Z,16Z)/20:4(5Z,8Z,11Z,14Z)) + Cytidine monophosphate
PG(20:4(5Z,8Z,11Z,14Z)/18:0) + CDP-DG(22:5(4Z,7Z,10Z,13Z,16Z)/22:5(4Z,7Z,10Z,13Z,16Z)) => CL(20:4(5Z,8Z,11Z,14Z)/18:0/22:5(4Z,7Z,10Z,13Z,16Z)/22:5(4Z,7Z,10Z,13Z,16Z)) + Cytidine monophosphate
PG(20:4(5Z,8Z,11Z,14Z)/18:0) + CDP-DG(22:5(4Z,7Z,10Z,13Z,16Z)/22:5(7Z,10Z,13Z,16Z,19Z)) => CL(20:4(5Z,8Z,11Z,14Z)/18:0/22:5(4Z,7Z,10Z,13Z,16Z)/22:5(7Z,10Z,13Z,16Z,19Z)) + Cytidine monophosphate
PG(20:4(5Z,8Z,11Z,14Z)/18:0) + CDP-DG(22:5(7Z,10Z,13Z,16Z,19Z)/18:0) => CL(20:4(5Z,8Z,11Z,14Z)/18:0/22:5(7Z,10Z,13Z,16Z,19Z)/18:0) + Cytidine monophosphate
PG(20:4(5Z,8Z,11Z,14Z)/18:0) + CDP-DG(22:5(7Z,10Z,13Z,16Z,19Z)/20:4(5Z,8Z,11Z,14Z)) => CL(20:4(5Z,8Z,11Z,14Z)/18:0/22:5(7Z,10Z,13Z,16Z,19Z)/20:4(5Z,8Z,11Z,14Z)) + Cytidine monophosphate
PG(20:4(5Z,8Z,11Z,14Z)/18:0) + CDP-DG(22:5(7Z,10Z,13Z,16Z,19Z)/22:5(4Z,7Z,10Z,13Z,16Z)) => CL(20:4(5Z,8Z,11Z,14Z)/18:0/22:5(7Z,10Z,13Z,16Z,19Z)/22:5(4Z,7Z,10Z,13Z,16Z)) + Cytidine monophosphate
PG(20:4(5Z,8Z,11Z,14Z)/18:0) + CDP-DG(22:5(7Z,10Z,13Z,16Z,19Z)/22:5(7Z,10Z,13Z,16Z,19Z)) => CL(20:4(5Z,8Z,11Z,14Z)/18:0/22:5(7Z,10Z,13Z,16Z,19Z)/22:5(7Z,10Z,13Z,16Z,19Z)) + Cytidine monophosphate
PG(20:4(5Z,8Z,11Z,14Z)/18:0) + CDP-DG(22:6(4Z,7Z,10Z,13Z,16Z,19Z)/18:0) => CL(20:4(5Z,8Z,11Z,14Z)/18:0/22:6(4Z,7Z,10Z,13Z,16Z,19Z)/18:0) + Cytidine monophosphate
PG(20:4(5Z,8Z,11Z,14Z)/18:0) + CDP-DG(22:6(4Z,7Z,10Z,13Z,16Z,19Z)/20:4(5Z,8Z,11Z,14Z)) => CL(20:4(5Z,8Z,11Z,14Z)/18:0/22:6(4Z,7Z,10Z,13Z,16Z,19Z)/20:4(5Z,8Z,11Z,14Z)) + Cytidine monophosphate
PG(20:4(5Z,8Z,11Z,14Z)/18:0) + CDP-DG(22:6(4Z,7Z,10Z,13Z,16Z,19Z)/22:6(4Z,7Z,10Z,13Z,16Z,19Z)) => CL(20:4(5Z,8Z,11Z,14Z)/18:0/22:6(4Z,7Z,10Z,13Z,16Z,19Z)/22:6(4Z,7Z,10Z,13Z,16Z,19Z)) + Cytidine monophosphate
PG(20:4(5Z,8Z,11Z,14Z)/18:1(11Z)) + CDP-DG(20:4(5Z,8Z,11Z,14Z)/18:1(11Z)) => CL(20:4(5Z,8Z,11Z,14Z)/18:1(11Z)/20:4(5Z,8Z,11Z,14Z)/18:1(11Z)) + Cytidine monophosphate
PG(20:4(5Z,8Z,11Z,14Z)/18:1(11Z)) + CDP-DG(20:4(5Z,8Z,11Z,14Z)/18:1(9Z)) => CL(20:4(5Z,8Z,11Z,14Z)/18:1(11Z)/20:4(5Z,8Z,11Z,14Z)/18:1(9Z)) + Cytidine monophosphate
PG(20:4(5Z,8Z,11Z,14Z)/18:1(11Z)) + CDP-DG(20:4(5Z,8Z,11Z,14Z)/18:2(9Z,12Z)) => CL(20:4(5Z,8Z,11Z,14Z)/18:1(11Z)/20:4(5Z,8Z,11Z,14Z)/18:2(9Z,12Z)) + Cytidine monophosphate
PG(20:4(5Z,8Z,11Z,14Z)/18:1(11Z)) + CDP-DG(20:4(5Z,8Z,11Z,14Z)/20:4(5Z,8Z,11Z,14Z)) => CL(20:4(5Z,8Z,11Z,14Z)/18:1(11Z)/20:4(5Z,8Z,11Z,14Z)/20:4(5Z,8Z,11Z,14Z)) + Cytidine monophosphate
PG(20:4(5Z,8Z,11Z,14Z)/18:1(11Z)) + CDP-DG(20:4(5Z,8Z,11Z,14Z)/22:5(4Z,7Z,10Z,13Z,16Z)) => CL(20:4(5Z,8Z,11Z,14Z)/18:1(11Z)/20:4(5Z,8Z,11Z,14Z)/22:5(4Z,7Z,10Z,13Z,16Z)) + Cytidine monophosphate
PG(20:4(5Z,8Z,11Z,14Z)/18:1(11Z)) + CDP-DG(20:4(5Z,8Z,11Z,14Z)/22:5(7Z,10Z,13Z,16Z,19Z)) => CL(20:4(5Z,8Z,11Z,14Z)/18:1(11Z)/20:4(5Z,8Z,11Z,14Z)/22:5(7Z,10Z,13Z,16Z,19Z)) + Cytidine monophosphate
PG(20:4(5Z,8Z,11Z,14Z)/18:1(11Z)) + CDP-DG(20:4(5Z,8Z,11Z,14Z)/22:6(4Z,7Z,10Z,13Z,16Z,19Z)) => CL(20:4(5Z,8Z,11Z,14Z)/18:1(11Z)/20:4(5Z,8Z,11Z,14Z)/22:6(4Z,7Z,10Z,13Z,16Z,19Z)) + Cytidine monophosphate
PG(20:4(5Z,8Z,11Z,14Z)/18:1(11Z)) + CDP-DG(22:5(4Z,7Z,10Z,13Z,16Z)/18:1(11Z)) => CL(20:4(5Z,8Z,11Z,14Z)/18:1(11Z)/22:5(4Z,7Z,10Z,13Z,16Z)/18:1(11Z)) + Cytidine monophosphate
PG(20:4(5Z,8Z,11Z,14Z)/18:1(11Z)) + CDP-DG(22:5(4Z,7Z,10Z,13Z,16Z)/18:1(9Z)) => CL(20:4(5Z,8Z,11Z,14Z)/18:1(11Z)/22:5(4Z,7Z,10Z,13Z,16Z)/18:1(9Z)) + Cytidine monophosphate
PG(20:4(5Z,8Z,11Z,14Z)/18:1(11Z)) + CDP-DG(22:5(4Z,7Z,10Z,13Z,16Z)/20:4(5Z,8Z,11Z,14Z)) => CL(20:4(5Z,8Z,11Z,14Z)/18:1(11Z)/22:5(4Z,7Z,10Z,13Z,16Z)/20:4(5Z,8Z,11Z,14Z)) + Cytidine monophosphate
PG(20:4(5Z,8Z,11Z,14Z)/18:1(11Z)) + CDP-DG(22:5(4Z,7Z,10Z,13Z,16Z)/22:5(4Z,7Z,10Z,13Z,16Z)) => CL(20:4(5Z,8Z,11Z,14Z)/18:1(11Z)/22:5(4Z,7Z,10Z,13Z,16Z)/22:5(4Z,7Z,10Z,13Z,16Z)) + Cytidine monophosphate
PG(20:4(5Z,8Z,11Z,14Z)/18:1(11Z)) + CDP-DG(22:5(4Z,7Z,10Z,13Z,16Z)/22:5(7Z,10Z,13Z,16Z,19Z)) => CL(20:4(5Z,8Z,11Z,14Z)/18:1(11Z)/22:5(4Z,7Z,10Z,13Z,16Z)/22:5(7Z,10Z,13Z,16Z,19Z)) + Cytidine monophosphate
PG(20:4(5Z,8Z,11Z,14Z)/18:1(11Z)) + CDP-DG(22:5(7Z,10Z,13Z,16Z,19Z)/18:1(11Z)) => CL(20:4(5Z,8Z,11Z,14Z)/18:1(11Z)/22:5(7Z,10Z,13Z,16Z,19Z)/18:1(11Z)) + Cytidine monophosphate
PG(20:4(5Z,8Z,11Z,14Z)/18:1(11Z)) + CDP-DG(22:5(7Z,10Z,13Z,16Z,19Z)/18:1(9Z)) => CL(20:4(5Z,8Z,11Z,14Z)/18:1(11Z)/22:5(7Z,10Z,13Z,16Z,19Z)/18:1(9Z)) + Cytidine monophosphate
PG(20:4(5Z,8Z,11Z,14Z)/18:1(11Z)) + CDP-DG(22:5(7Z,10Z,13Z,16Z,19Z)/20:4(5Z,8Z,11Z,14Z)) => CL(20:4(5Z,8Z,11Z,14Z)/18:1(11Z)/22:5(7Z,10Z,13Z,16Z,19Z)/20:4(5Z,8Z,11Z,14Z)) + Cytidine monophosphate
PG(20:4(5Z,8Z,11Z,14Z)/18:1(11Z)) + CDP-DG(22:5(7Z,10Z,13Z,16Z,19Z)/22:5(4Z,7Z,10Z,13Z,16Z)) => CL(20:4(5Z,8Z,11Z,14Z)/18:1(11Z)/22:5(7Z,10Z,13Z,16Z,19Z)/22:5(4Z,7Z,10Z,13Z,16Z)) + Cytidine monophosphate
PG(20:4(5Z,8Z,11Z,14Z)/18:1(11Z)) + CDP-DG(22:5(7Z,10Z,13Z,16Z,19Z)/22:5(7Z,10Z,13Z,16Z,19Z)) => CL(20:4(5Z,8Z,11Z,14Z)/18:1(11Z)/22:5(7Z,10Z,13Z,16Z,19Z)/22:5(7Z,10Z,13Z,16Z,19Z)) + Cytidine monophosphate
PG(20:4(5Z,8Z,11Z,14Z)/18:1(11Z)) + CDP-DG(22:6(4Z,7Z,10Z,13Z,16Z,19Z)/18:1(11Z)) => CL(20:4(5Z,8Z,11Z,14Z)/18:1(11Z)/22:6(4Z,7Z,10Z,13Z,16Z,19Z)/18:1(11Z)) + Cytidine monophosphate
PG(20:4(5Z,8Z,11Z,14Z)/18:1(11Z)) + CDP-DG(22:6(4Z,7Z,10Z,13Z,16Z,19Z)/18:1(9Z)) => CL(20:4(5Z,8Z,11Z,14Z)/18:1(11Z)/22:6(4Z,7Z,10Z,13Z,16Z,19Z)/18:1(9Z)) + Cytidine monophosphate
PG(20:4(5Z,8Z,11Z,14Z)/18:1(11Z)) + CDP-DG(22:6(4Z,7Z,10Z,13Z,16Z,19Z)/20:4(5Z,8Z,11Z,14Z)) => CL(20:4(5Z,8Z,11Z,14Z)/18:1(11Z)/22:6(4Z,7Z,10Z,13Z,16Z,19Z)/20:4(5Z,8Z,11Z,14Z)) + Cytidine monophosphate
PG(20:4(5Z,8Z,11Z,14Z)/18:1(11Z)) + CDP-DG(22:6(4Z,7Z,10Z,13Z,16Z,19Z)/22:6(4Z,7Z,10Z,13Z,16Z,19Z)) => CL(20:4(5Z,8Z,11Z,14Z)/18:1(11Z)/22:6(4Z,7Z,10Z,13Z,16Z,19Z)/22:6(4Z,7Z,10Z,13Z,16Z,19Z)) + Cytidine monophosphate
PG(20:4(5Z,8Z,11Z,14Z)/18:1(9Z)) + CDP-DG(20:4(5Z,8Z,11Z,14Z)/18:1(9Z)) => CL(20:4(5Z,8Z,11Z,14Z)/18:1(9Z)/20:4(5Z,8Z,11Z,14Z)/18:1(9Z)) + Cytidine monophosphate
PG(20:4(5Z,8Z,11Z,14Z)/18:1(9Z)) + CDP-DG(20:4(5Z,8Z,11Z,14Z)/18:2(9Z,12Z)) => CL(20:4(5Z,8Z,11Z,14Z)/18:1(9Z)/20:4(5Z,8Z,11Z,14Z)/18:2(9Z,12Z)) + Cytidine monophosphate
PG(20:4(5Z,8Z,11Z,14Z)/18:1(9Z)) + CDP-DG(20:4(5Z,8Z,11Z,14Z)/20:4(5Z,8Z,11Z,14Z)) => CL(20:4(5Z,8Z,11Z,14Z)/18:1(9Z)/20:4(5Z,8Z,11Z,14Z)/20:4(5Z,8Z,11Z,14Z)) + Cytidine monophosphate
PG(20:4(5Z,8Z,11Z,14Z)/18:1(9Z)) + CDP-DG(20:4(5Z,8Z,11Z,14Z)/22:5(4Z,7Z,10Z,13Z,16Z)) => CL(20:4(5Z,8Z,11Z,14Z)/18:1(9Z)/20:4(5Z,8Z,11Z,14Z)/22:5(4Z,7Z,10Z,13Z,16Z)) + Cytidine monophosphate
PG(20:4(5Z,8Z,11Z,14Z)/18:1(9Z)) + CDP-DG(20:4(5Z,8Z,11Z,14Z)/22:5(7Z,10Z,13Z,16Z,19Z)) => CL(20:4(5Z,8Z,11Z,14Z)/18:1(9Z)/20:4(5Z,8Z,11Z,14Z)/22:5(7Z,10Z,13Z,16Z,19Z)) + Cytidine monophosphate
PG(20:4(5Z,8Z,11Z,14Z)/18:1(9Z)) + CDP-DG(20:4(5Z,8Z,11Z,14Z)/22:6(4Z,7Z,10Z,13Z,16Z,19Z)) => CL(20:4(5Z,8Z,11Z,14Z)/18:1(9Z)/20:4(5Z,8Z,11Z,14Z)/22:6(4Z,7Z,10Z,13Z,16Z,19Z)) + Cytidine monophosphate
PG(20:4(5Z,8Z,11Z,14Z)/18:1(9Z)) + CDP-DG(22:5(4Z,7Z,10Z,13Z,16Z)/18:1(11Z)) => CL(20:4(5Z,8Z,11Z,14Z)/18:1(9Z)/22:5(4Z,7Z,10Z,13Z,16Z)/18:1(11Z)) + Cytidine monophosphate
PG(20:4(5Z,8Z,11Z,14Z)/18:1(9Z)) + CDP-DG(22:5(4Z,7Z,10Z,13Z,16Z)/18:1(9Z)) => CL(20:4(5Z,8Z,11Z,14Z)/18:1(9Z)/22:5(4Z,7Z,10Z,13Z,16Z)/18:1(9Z)) + Cytidine monophosphate
PG(20:4(5Z,8Z,11Z,14Z)/18:1(9Z)) + CDP-DG(22:5(4Z,7Z,10Z,13Z,16Z)/20:4(5Z,8Z,11Z,14Z)) => CL(20:4(5Z,8Z,11Z,14Z)/18:1(9Z)/22:5(4Z,7Z,10Z,13Z,16Z)/20:4(5Z,8Z,11Z,14Z)) + Cytidine monophosphate
PG(20:4(5Z,8Z,11Z,14Z)/18:1(9Z)) + CDP-DG(22:5(4Z,7Z,10Z,13Z,16Z)/22:5(4Z,7Z,10Z,13Z,16Z)) => CL(20:4(5Z,8Z,11Z,14Z)/18:1(9Z)/22:5(4Z,7Z,10Z,13Z,16Z)/22:5(4Z,7Z,10Z,13Z,16Z)) + Cytidine monophosphate
PG(20:4(5Z,8Z,11Z,14Z)/18:1(9Z)) + CDP-DG(22:5(4Z,7Z,10Z,13Z,16Z)/22:5(7Z,10Z,13Z,16Z,19Z)) => CL(20:4(5Z,8Z,11Z,14Z)/18:1(9Z)/22:5(4Z,7Z,10Z,13Z,16Z)/22:5(7Z,10Z,13Z,16Z,19Z)) + Cytidine monophosphate
PG(20:4(5Z,8Z,11Z,14Z)/18:1(9Z)) + CDP-DG(22:5(7Z,10Z,13Z,16Z,19Z)/18:1(11Z)) => CL(20:4(5Z,8Z,11Z,14Z)/18:1(9Z)/22:5(7Z,10Z,13Z,16Z,19Z)/18:1(11Z)) + Cytidine monophosphate
PG(20:4(5Z,8Z,11Z,14Z)/18:1(9Z)) + CDP-DG(22:5(7Z,10Z,13Z,16Z,19Z)/18:1(9Z)) => CL(20:4(5Z,8Z,11Z,14Z)/18:1(9Z)/22:5(7Z,10Z,13Z,16Z,19Z)/18:1(9Z)) + Cytidine monophosphate
PG(20:4(5Z,8Z,11Z,14Z)/18:1(9Z)) + CDP-DG(22:5(7Z,10Z,13Z,16Z,19Z)/20:4(5Z,8Z,11Z,14Z)) => CL(20:4(5Z,8Z,11Z,14Z)/18:1(9Z)/22:5(7Z,10Z,13Z,16Z,19Z)/20:4(5Z,8Z,11Z,14Z)) + Cytidine monophosphate
PG(20:4(5Z,8Z,11Z,14Z)/18:1(9Z)) + CDP-DG(22:5(7Z,10Z,13Z,16Z,19Z)/22:5(4Z,7Z,10Z,13Z,16Z)) => CL(20:4(5Z,8Z,11Z,14Z)/18:1(9Z)/22:5(7Z,10Z,13Z,16Z,19Z)/22:5(4Z,7Z,10Z,13Z,16Z)) + Cytidine monophosphate
PG(20:4(5Z,8Z,11Z,14Z)/18:1(9Z)) + CDP-DG(22:5(7Z,10Z,13Z,16Z,19Z)/22:5(7Z,10Z,13Z,16Z,19Z)) => CL(20:4(5Z,8Z,11Z,14Z)/18:1(9Z)/22:5(7Z,10Z,13Z,16Z,19Z)/22:5(7Z,10Z,13Z,16Z,19Z)) + Cytidine monophosphate
PG(20:4(5Z,8Z,11Z,14Z)/18:1(9Z)) + CDP-DG(22:6(4Z,7Z,10Z,13Z,16Z,19Z)/18:1(11Z)) => CL(20:4(5Z,8Z,11Z,14Z)/18:1(9Z)/22:6(4Z,7Z,10Z,13Z,16Z,19Z)/18:1(11Z)) + Cytidine monophosphate
PG(20:4(5Z,8Z,11Z,14Z)/18:1(9Z)) + CDP-DG(22:6(4Z,7Z,10Z,13Z,16Z,19Z)/18:1(9Z)) => CL(20:4(5Z,8Z,11Z,14Z)/18:1(9Z)/22:6(4Z,7Z,10Z,13Z,16Z,19Z)/18:1(9Z)) + Cytidine monophosphate
PG(20:4(5Z,8Z,11Z,14Z)/18:1(9Z)) + CDP-DG(22:6(4Z,7Z,10Z,13Z,16Z,19Z)/20:4(5Z,8Z,11Z,14Z)) => CL(20:4(5Z,8Z,11Z,14Z)/18:1(9Z)/22:6(4Z,7Z,10Z,13Z,16Z,19Z)/20:4(5Z,8Z,11Z,14Z)) + Cytidine monophosphate

Enzyme or complex: Cardiolipin synthase (CRLS1 protein, CRLS1, UniProt A5PJS7) (part 18 of 23)